AGORA2 Enterococcus faecalis 599951: genome-scale metabolic model of Enterococcus faecalis 599951 (version 2.01)
AGORA2 reconstructs the metabolism of human-associated microbes: drafts from KBase/ModelSEED refined with the DEMETER pipeline (Heinken et al. 2023, PMID 36658342).

The model has 1239 reactions, 1069 metabolites and 823 genes. Metabolites by compartment: cytosol 903, extracellular space 166.

Subsystems (reactions, genes):
- Exchange/demand reaction: 181, 123
- Transport, extracellular: 178, 197
- Glycerophospholipid metabolism: 156, 22
- Fatty acid synthesis: 109, 7
- Nucleotide interconversion: 65, 34
- Cell wall biosynthesis: 58, 26
- Glycolysis/gluconeogenesis: 30, 38
- Ubiquinone and other terpenoid-quinone biosynthesis: 24, 10
- Pentose phosphate pathway: 23, 21
- Folate metabolism: 22, 17
- Pyrimidine synthesis: 22, 16
- Pyruvate metabolism: 20, 24
- Peptide metabolism: 18, 2
- Valine, leucine, and isoleucine metabolism: 16, 8
- Arginine and proline metabolism: 15, 20
- Methionine and cysteine metabolism: 12, 17
- Terpenoid backbone biosynthesis: 12, 6
- Purine catabolism: 11, 11
- Vitamin B12 metabolism: 11, 1
- Aminosugar metabolism: 11, 15
- CoA synthesis: 11, 12
- Purine synthesis: 11, 13
- Glycine, serine, alanine, and threonine metabolism: 11, 9
- Reactions with no subsystem: 11, 10
- Phenylalanine metabolism: 11, 14
- Pyrimidine catabolism: 11, 11
- Fructose and mannose metabolism: 11, 9
- Galactose metabolism: 10, 15
- Starch and sucrose metabolism: 10, 10
- NAD metabolism: 10, 8
- Inositol phosphate metabolism: 9, 6
- Thiamine metabolism: 9, 10
- Lysine metabolism: 7, 6
- Pentose and glucuronate interconversions: 7, 10
- Glutamate metabolism: 7, 8
- Heme synthesis: 7, 2
- Alanine and aspartate metabolism: 6, 8
- Drug metabolism: 6, 7
- Tyrosine metabolism: 5, 7
- Squalene and cholesterol synthesis: 5, 5
- Vitamin B2 metabolism: 5, 5
- Propanoate metabolism: 4, 4
- Nucleotide salvage pathway: 4, 4
- Glutathione metabolism: 4, 4
- Citric acid cycle: 4, 6
- Cholesterol metabolism: 4, 5
- Urea cycle: 4, 2
- Vitamin B6 metabolism: 3, 4
- Fatty acid oxidation: 3, 5
- Butanoate metabolism: 3, 2
- Plant polysaccharide degradation: 3, 0
- Glyoxylate and dicarboxylate metabolism: 3, 2
- ROS detoxification: 3, 3
- Nucleotide sugar metabolism: 2, 3
- tRNA Charging: 2, 1
- Selenoamino acid metabolism: 2, 2
- Unassigned: 2, 5
- Benzoate degradation: 1, 1
- Aminobenzoate degradation: 1, 1
- Methane metabolism: 1, 3
- Ascorbate and aldarate metabolism: 1, 1
- Beta-alanine metabolism: 1, 1
- Biotin metabolism: 1, 3
- Heparan sulfate degradation: 1, 1
- Tetrahydrobiopterin metabolism: 1, 1
- Miscellaneous: 1, 0
- Biosynthesis of siderophore group nonribosomal peptides: 1, 2
- Oxidative phosphorylation: 1, 1
- Lipoate metabolism: 1, 2
- Lipopolysaccharide biosynthesis: 1, 1
- Others: 1, 1
- Sulfur metabolism: 1, 2